Pathway: Naphthalene degradation - Sphingobium sp. YG1
KEGG pathway spyg00626
Organism: Sphingobium sp. YG1 (Prokaryotes > Bacteria > Alphaproteobacteria > Sphingobium)
Genes are placed on KEGG's reference pathway by orthology. The organism may not use every step.
Class: Metabolism > Xenobiotics biodegradation and metabolism

Reactions:
* 1-Hydroxymethylnaphthalene => 1-Naphthaldehyde. 1-Hydroxymethylnaphthalene + NAD+ <=> 1-Naphthaldehyde + NADH + H+ (R06917, EC 1.1.1.1). Catalysed by S-(hydroxymethyl)glutathione dehydrogenase / alcohol dehydrogenase: YGS_C2P0573, YGS_C2P1004.
* (2-Naphthyl)methanol => 2-Naphthaldehyde. (2-Naphthyl)methanol + NAD+ <=> 2-Naphthaldehyde + NADH + H+ (R06927, EC 1.1.1.1). Catalysed by S-(hydroxymethyl)glutathione dehydrogenase / alcohol dehydrogenase: YGS_C2P0573, YGS_C2P1004.
